Cardiolipin Biosynthesis CL(i-15:0/i-17:0/23:0/24:0) (PW550113)

Organism: Mus musculus
Category: Metabolic
Propagated by homology from PW477957

Description:
Cardiolipin (CL) is an important component of the inner mitochondrial membrane where it constitutes about 20% of the total lipid composition. It is essential for the optimal function of numerous enzymes that are involved in mitochondrial energy metabolism (Wikipedia). Cardiolipin biosynthesis occurs mainly in the mitochondria, but there also exists an alternative synthesis route for CDP-diacylglycerol that takes place in the endoplasmic reticulum. This second route may supplement this pathway. All membrane-localized enzymes are coloured dark green in the image. First, dihydroxyacetone phosphate (or glycerone phosphate) from glycolysis is used by the cytosolic enzyme glycerol-3-phosphate dehydrogenase [NAD(+)] to synthesize sn-glycerol 3-phosphate. Second, the mitochondrial outer membrane enzyme glycerol-3-phosphate acyltransferase esterifies an acyl-group to the sn-1 position of sn-glycerol 3-phosphate to form 1-acyl-sn-glycerol 3-phosphate (lysophosphatidic acid or LPA). Third, the enzyme 1-acyl-sn-glycerol-3-phosphate acyltransferase converts LPA into phosphatidic acid (PA or 1,2-diacyl-sn-glycerol 3-phosphate) by esterifying an acyl-group to the sn-2 position of the glycerol backbone. PA is then transferred to the inner mitochondrial membrane to continue cardiolipin synthesis. Fourth, magnesium-dependent phosphatidate cytidylyltransferase catalyzes the conversion of PA into CDP-diacylglycerol. Fifth, CDP-diacylglycerol--glycerol-3-phosphate 3-phosphatidyltransferase synthesizes phosphatidylglycerophosphate (PGP). Sixth, phosphatidylglycerophosphatase and protein-tyrosine phosphatase dephosphorylates PGP to form phosphatidylglycerol (PG). Last, cardiolipin synthase catalyzes the synthesis of cardiolipin by transferring a phosphatidyl group from a second CDP-diacylglycerol to PG. It requires a divalent metal cation cofactor.

Reactions among these elements:
1. Dihydroxyacetone phosphate + NADH => Glycerol 3-phosphate + NAD; catalyst: Glycerol-3-phosphate dehydrogenase [NAD(+)], cytoplasmic (Gpd1)
2. Isopentadecanoyl-CoA + Glycerol 3-phosphate => Coenzyme A + LysoPA(i-15:0/0:0); catalyst: Glycerol-3-phosphate acyltransferase

Proteins:
Glycerol-3-phosphate dehydrogenase [NAD(+)], cytoplasmic (Gpd1, P13707); Glycerol-3-phosphate dehydrogenase [NAD(+)], cytoplasmic (Gpd1, Q5DTS5); 1-Acyl-sn-glycerol-3-phosphate acyltransferase epsilon (Agpat5, Q9D1E8); 1-acyl-sn-glycerol-3-phosphate acyltransferase epsilon (Agpat5, Q8CGN6); Phosphatidate cytidylyltransferase 2 (Cds2, Q99L43); Phosphatidate cytidylyltransferase 2 (Cds2, Q6NSU1); CDP-diacylglycerol--glycerol-3-phosphate 3-phosphatidyltransferase, mitochondrial (Pgs1, Q8BHF7); CDP-diacylglycerol--glycerol-3-phosphate 3-phosphatidyltransferase, mitochondrial (Pgs1, Q8R4R7); Phosphatidylglycerophosphatase and protein-tyrosine phosphatase 1 (Ptpmt1, Q66GT5); Phosphatidylglycerophosphatase and protein-tyrosine phosphatase 1 (Ptpmt1, Q9D622); Glycerol-3-phosphate acyltransferase; Cardiolipin synthase

Genes in the diagram:
Gpam, Crls1

Metabolites:
CDP-DG(i-15:0/i-17:0); Coenzyme A; Cytidine monophosphate; Cytidine triphosphate; Dihydroxyacetone phosphate; Glycerol 3-phosphate; Hydrogen Ion; Isoheptadecanoyl-CoA; Isopentadecanoyl-CoA; LysoPA(i-15:0/0:0); NAD; NADH; PA(i-15:0/i-17:0); PG(16:0/16:0); Phosphate; Pyrophosphate; Water